Quorum sensing - Planococcus sp. MB-3u-03
KEGG pathway plx02024
Organism: Planococcus sp. MB-3u-03 (Prokaryotes > Bacteria > Bacilli > Planococcus)
The steps and any description are KEGG's general ones. This genome's genes are matched to them by orthology.
Class: Cellular Processes > Cellular community - prokaryotes

Interactions and regulation (reference wiring, genes placed by orthology)
  CW734_14640 [luxS] is linked to R-THMF (relation type not given).

Genes
  CW734_14640: S-ribosylhomocysteine lyase [K07173; EC 4.4.1.21]
  CW734_11020: RNA chaperone Hfq [K03666]
  trpE (CW734_02560): anthranilate synthase component I [K01657; EC 4.1.3.27]
  CW734_02565: aminodeoxychorismate/anthranilate synthase component II [K01658; EC 4.1.3.27]
  CW734_09745: ABC transporter permease [K02053]
  CW734_09740: ABC transporter permease [K02054]
  CW734_17430: Crp/Fnr family transcriptional regulator [K10914]
  ribD (CW734_03290): bifunctional diaminohydroxyphosphoribosylaminopyrimidine deaminase/5-amino-6-(5-phosphoribosylamino)uracil reductase RibD [K11752; EC 3.5.4.26, 1.1.1.193]
  CW734_13910: hypothetical protein [K09936]
  CW734_13920: hypothetical protein [K09936]
  CW734_05045: peptide ABC transporter substrate-binding protein [K15580]
  CW734_12245: peptide ABC transporter permease [K15581]
  CW734_12240: peptide ABC transporter permease [K15582]
  CW734_12235: peptide ABC transporter ATP-binding protein [K15583]
  CW734_12275: peptide ABC transporter substrate-binding protein [K02035]
  CW734_17705: ABC transporter substrate-binding protein [K02035]
  CW734_17765: hypothetical protein [K02035]
  CW734_04905: ABC transporter substrate-binding protein [K02035]
  CW734_05095: ABC transporter substrate-binding protein [K02035]
  CW734_06380: ABC transporter substrate-binding protein [K02035]
  CW734_12270: peptide ABC transporter permease [K02033]
  CW734_17760: peptide ABC transporter [K02033]
  CW734_06385: peptide ABC transporter permease [K02033]
  CW734_12265: peptide ABC transporter permease [K02034]
  CW734_17755: peptide ABC transporter permease [K02034]
  CW734_13890: hypothetical protein [K02034]
  CW734_06390: peptide ABC transporter permease [K02034]
  CW734_12285: peptide ABC transporter ATP-binding protein [K02031]
  CW734_06370: ABC transporter ATP-binding protein [K02031]
  CW734_17750: peptide ABC transporter ATP-binding protein [K02031]
  CW734_17745: peptide ABC transporter substrate-binding protein [K02032]
  CW734_14115: oligopeptide ABC transporter ATP-binding protein OppF [K02032]
  CW734_03725: OxaA precursor [K03217]
  CW734_18095: OxaA precursor [K03217]
  CW734_13355: hypothetical protein [K14645; EC 3.4.21.-]
  CW734_13460: hypothetical protein [K02250]
  CW734_01130: competence protein [K02250]
  CW734_08630: protein translocase subunit SecDF [K12257]
  CW734_01735: preprotein translocase subunit SecE [K03073]
  CW734_07060: preprotein translocase subunit SecG [K03075]
  CW734_01950: preprotein translocase subunit SecY [K03076]
  CW734_12435: preprotein translocase subunit SecA [K03070; EC 7.4.2.8]
  CW734_14350: two-component system response regulator [K02490]
  CW734_08575: sporulation protein [K06375; EC 2.7.-.-]
  CW734_05895: XRE family transcriptional regulator [K20480]
